Path2Models BMID000000142448: Limonene and pinene degradation
Organism: Mycobacterium tuberculosis (strain ATCC 35801 / TMC 107 / Erdman)
8 reactions and 25 genes.
The model assigns no subsystems; reactions are grouped by the KEGG pathway of their KEGG reaction, so a group may be only a fragment of its pathway. Arrows are two-way because the pipeline did not curate directions.

- H2O + (4R)-limonene 1beta,2beta-epoxide + NAD(+) ⇌ H(+) + NADH(2-) + dioxygen + (4R)-limonene in the intracellular. limonene 1,2-monooxygenase (EC 1.14.13.107), encoded by ERDMAN_3962.
- H2O + (4R)-limonene 1beta,2beta-epoxide + NADP(+) ⇌ H(+) + dioxygen + NADPH + (4R)-limonene in the intracellular. limonene,NADPH:oxygen oxidoreductase (EC 1.14.13.107), encoded by ERDMAN_3962.
- H2O + a (4S)-1,2-epoxymenth-8-ene + NAD(+) ⇌ H(+) + NADH(2-) + dioxygen + (4S)-limonene in the intracellular. (S)-limonene,NADH:oxygen oxidoreductase (EC 1.14.13.107), encoded by ERDMAN_3962.
- H2O + NADP(+) + a (4S)-1,2-epoxymenth-8-ene ⇌ H(+) + dioxygen + NADPH + (4S)-limonene in the intracellular. (S)-limonene,NADPH:oxygen oxidoreductase (EC 1.14.13.107), encoded by ERDMAN_3962.
- H2O + (4R)-limonene 1beta,2beta-epoxide ⇌ (1S,2S,4R)-limonene-1,2-diol in the intracellular. limonene-1,2-epoxide hydrolase (EC 3.3.2.8), encoded by ERDMAN_3002.
- 3-Hydroxy-2,6-dimethyl-5-methylene-heptanoyl-CoA ⇌ trans-2-Methyl-5-isopropylhexa-2,5-dienoyl-CoA + H2O in the intracellular. trans-2-Methyl-5-isopropylhexa-2,5-dienoyl-CoA hydro-lyase (EC 4.2.1.17), encoded by ERDMAN_0249 or ERDMAN_0501 or ERDMAN_0696 or ERDMAN_0744 or ERDMAN_0746 or ERDMAN_0952 or ERDMAN_1000 or ERDMAN_1078 or ERDMAN_1194 or ERDMAN_1195 or ERDMAN_1278 or ERDMAN_1279 or ERDMAN_1639 or ERDMAN_2132 or ERDMAN_2733 or ERDMAN_2941 or ERDMAN_3104 or ERDMAN_3326 or ERDMAN_3695 or ERDMAN_3696 or ERDMAN_3855 or ERDMAN_3895 or ERDMAN_4139.
- 3-Hydroxy-2,6-dimethyl-5-methylene-heptanoyl-CoA ⇌ cis-2-Methyl-5-isopropylhexa-2,5-dienoyl-CoA + H2O in the intracellular. cis-2-Methyl-5-isopropylhexa-2,5-dienoyl-CoA hydro-lyase (EC 4.2.1.17), encoded by ERDMAN_0249 or ERDMAN_0501 or ERDMAN_0696 or ERDMAN_0744 or ERDMAN_0746 or ERDMAN_0952 or ERDMAN_1000 or ERDMAN_1078 or ERDMAN_1194 or ERDMAN_1195 or ERDMAN_1278 or ERDMAN_1279 or ERDMAN_1639 or ERDMAN_2132 or ERDMAN_2733 or ERDMAN_2941 or ERDMAN_3104 or ERDMAN_3326 or ERDMAN_3695 or ERDMAN_3696 or ERDMAN_3855 or ERDMAN_3895 or ERDMAN_4139.
- H2O + a (4S)-1,2-epoxymenth-8-ene ⇌ (1R,2R,4S)-limonene-1,2-diol in the intracellular. limonene-1,2-epoxide hydrolase (EC 3.3.2.8), encoded by ERDMAN_3002.